1262848.0 (lanl/friendlyNets): Alanine, aspartate and glutamate metabolism
Organism: Clostridium sp. CAG:964
13 reactions and 19 genes.
The model file names no subsystems; reactions are grouped by the subsystem or pathway that their identifiers have in BiGG, VMH, KEGG or MetaCyc, so a group may be only a fragment of its pathway.

reaction | equation | compartment | EC | gene rule | PMID
Carbon-dioxide:ammonia ligase (ADP-forming,carbamate-phosphorylating) | H2O + 2 ATP + CO2 + NH3 => Carbamoylphosphate + 2 ADP + Phosphate + 3 H+ | cytosol | 6.3.4.16, 6.3.4.16- | CDC81313.1 | -
L-Aspartic acid:oxygen oxidoreductase (deaminating) | O2 + H2O + L-Aspartate => NH3 + H2O2 + Oxaloacetate | cytosol | 1.4.3.16, 1.4.3.2 | CDC82723.1 | -
L-Aspartate:2-oxoglutarate aminotransferase | 2-Oxoglutarate + L-Aspartate <=> L-Glutamate + Oxaloacetate | cytosol | 2.6.1.1 | CDC82867.1 or CDC81939.1 or CDC81574.1 | -
L-Alanine:2-oxoglutarate aminotransferase | 2-Oxoglutarate + L-Alanine <=> Pyruvate + L-Glutamate | cytosol | 2.6.1.2 | CDC77781.1 | -
L-glutamine:D-fructose-6-phosphate isomerase (deaminating) | L-Glutamine + D-fructose-6-phosphate <=> L-Glutamate + D-Glucosamine phosphate | cytosol | 2.6.1.16 | CDC78971.1 | -
L-Glutamate:ammonia ligase (ADP-forming) | ATP + NH3 + L-Glutamate => ADP + Phosphate + L-Glutamine + H+ | cytosol | 6.3.1.2 | CDC80513.1 | -
L-aspartate:L-glutamine amido-ligase (AMP-forming) | L-Glutamine + H2O + ATP + L-Aspartate => L-Asparagine + PPi + AMP + L-Glutamate + 2 H+ | cytosol | 6.3.5.4 | CDC80136.1 or CDC78269.1 | -
L-Glutamate:NADP+ oxidoreductase (deaminating) | H2O + NADP + L-Glutamate <=> NADPH + NH3 + 2-Oxoglutarate + H+ | cytosol | 1.4.1.3, 1.4.1.4 | CDC78028.1 or CDC81382.1 or CDC81381.1 | -
L-Glutamate:NADP+ oxidoreductase (transaminating) | NADP + 2 L-Glutamate <=> NADPH + 2-Oxoglutarate + L-Glutamine + H+ | cytosol | 1.4.1.13 | CDC81381.1 and CDC81382.1 | -
L-Glutamine amidohydrolase | H2O + L-Glutamine => NH3 + L-Glutamate | cytosol | 3.5.1.2, 3.5.1.38, 6.3.5.4 | CDC81315.1 or CDC78265.1 or CDC81317.1 | -
L-Asparagine amidohydrolase | H2O + L-Asparagine => NH3 + L-Aspartate | cytosol | 3.5.1.1, 3.5.1.38 | CDC78586.1 | -
L-Citrulline:L-aspartate ligase (AMP-forming) | Citrulline + ATP + L-Aspartate => PPi + AMP + 2 H+ + L-Argininosuccinate | cytosol | 6.3.4.5 | CDC77581.1 | -
2-(Nomega-L-arginino)succinate arginine-lyase (fumarate-forming) | L-Argininosuccinate <=> L-Arginine + Fumarate | cytosol | 4.3.2.1 | CDC77585.1 | -